Pathway: Nitrogen cycle - Nitrosopumilus sp. K4
KEGG pathway nip01310
Organism: Nitrosopumilus sp. K4 (Prokaryotes > Archaea > Nitrososphaerota > Nitrosopumilus)
Genes are placed on KEGG's reference pathway by orthology. The organism may not use every step.
Class: Pathway map

This map is essentially the same as map00910 Nitrogen metabolism, but an emphasis here is how chemical compounds are transformed as a biogeochemical cycle and how different microorganisms are involved in specific transformation processes represented by KEGG module M numbers. They include: nitrogen fixation of converting atmospheric nitrogen to ammonia by diazotrophs, such as Rhizobium and Klebsiella, nitrification or oxidation of ammonia to nitrite and nitrate by denitrifying bacteria, such as Nitrosospira, denitrification or reduction of nitrate ultimately to molecular nitrogen by denitrifying bacteria, such as Pseudomonas, dissimilatory nitrate reduction from nitrate to ammonia by many bacteria including Enterobacteria, and annamox or anaerobic ammonium oxidation for conversion of nitrite and ammonium ion directly to molecular nitrogen by certain Planctomycetota. In the nitrogen cycle, eukaryotes are involved only in the energy-consuming assimilatory nitrate reduction. More details of organism groups responsible for each transformation step can be viewed from Taxonomy mapping.

Reactions:
Ammonia => Hydroxylamine. Ammonia + Oxygen + Ubiquinol <=> Hydroxylamine + H2O + Ubiquinone (R00148, EC 1.14.99.39). Catalysed by methane/ammonia monooxygenase subunit B: NsoK4_00780; methane/ammonia monooxygenase subunit C: NsoK4_00785; ammonia monooxygenase subunit A: NsoK4_00795.
Nitrite => Nitric oxide. Nitric oxide + H2O + Ferricytochrome c <=> Nitrite + Ferrocytochrome c + H+ (R00783, EC 1.7.2.1). Catalysed by nitrite reductase (NO-forming): NsoK4_01685.
Nitrite => Nitric oxide. Nitric oxide + H2O + Oxidized azurin <=> Nitrite + Reduced azurin + H+ (R00785, EC 1.7.2.1). Catalysed by nitrite reductase (NO-forming): NsoK4_01685.
